Glycolysis / Gluconeogenesis in Eubacterium ramulus ATCC 29099
Subsystem of Eubacterium_ramulus_ATCC_29099_SEED_model (Waschina/gapseqEval), a genome-scale metabolic model of Eubacterium ramulus ATCC 29099. It holds 16 reactions and 18 genes.
The model file names no subsystems; reactions are grouped by the subsystem or pathway that their identifiers have in BiGG, VMH, KEGG or MetaCyc, so a group may be only a fragment of its pathway.

reaction | equation | compartment | EC | gene rule | PMID
ATP oxaloacetate carboxy lyase transphosphorylatingphosphoenolpyruvate forming | ATP + Oxaloacetate → ADP + CO2 + Phosphoenolpyruvate | cytosol_0 | 4.1.1.49 | fig|1256908.6.peg.2877 | -
ITP oxaloacetate carboxy lyase adding ITP phosphoenolpyruvate forming | Oxaloacetate + ITP ⇌ CO2 + Phosphoenolpyruvate + IDP | cytosol_0 | 4.1.1.32 | fig|1256908.6.peg.2605 | -
ATP pyruvate 2 O phosphotransferase | ATP + Pyruvate ⇌ ADP + Phosphoenolpyruvate + H+ | cytosol_0 | 2.7.1.40 | fig|1256908.6.peg.2995 | -
2 phospho D glycerate hydro lyase phosphoenolpyruvate forming | 2-Phospho-D-glycerate ⇌ H2O + Phosphoenolpyruvate | cytosol_0 | 4.2.1.11 | fig|1256908.6.peg.838 | -
D-Glyceraldehyde-3-phosphate:NAD+ oxidoreductase(phosphorylating) | NAD + Phosphate + Glyceraldehyde3-phosphate ⇌ NADH + H+ + 1,3-Bisphospho-D-glycerate | cytosol_0 | 1.2.1.12, 1.2.1.59 | fig|1256908.6.peg.813 | -
ATP:3-phospho-D-glycerate 1-phosphotransferase | ATP + 3-Phosphoglycerate ⇌ ADP + 1,3-Bisphospho-D-glycerate | cytosol_0 | 2.7.2.3 | fig|1256908.6.peg.814 | -
3 phospho D glycerate 1 2 phosphomutase | H+ + 1,3-Bisphospho-D-glycerate ⇌ DPG | cytosol_0 | 5.4.2.1, 5.4.2.4 | fig|1256908.6.peg.1964 | -
GTP oxaloacetate carboxy lyase adding GTPphosphoenolpyruvate forming | Oxaloacetate + GTP → CO2 + GDP + Phosphoenolpyruvate | cytosol_0 | 4.1.1.32 | fig|1256908.6.peg.2605 | -
(S)-Lactate:NAD+ oxidoreductase | NAD + L-Lactate ⇌ NADH + Pyruvate + H+ | cytosol_0 | 1.1.1.27 | (fig|1256908.6.peg.2653 or fig|1256908.6.peg.2934) or (fig|1256908.6.peg.2934 or fig|1256908.6.peg.2653) | -
pyruvate thiamin diphosphate acetaldehydetransferase decarboxylating | Pyruvate + TPP + H+ → CO2 + 2-Hydroxyethyl-ThPP | cytosol_0 | 1.2.4.1, 2.2.1.6, 4.1.1.1 | (fig|1256908.6.peg.140 or fig|1256908.6.peg.1605) and (fig|1256908.6.peg.139 or fig|1256908.6.peg.2819) | -
D glyceraldehyde 3 phosphate aldose ketose isomerase | Glyceraldehyde3-phosphate ⇌ Glycerone-phosphate | cytosol_0 | 5.3.1.1 | fig|1256908.6.peg.815 | -
2-Phospho-D-glycerate 2,3-phosphomutase | 2-Phospho-D-glycerate ⇌ 3-Phosphoglycerate | cytosol_0 | 5.4.2.1, 5.4.2.11, 5.4.2.12 | fig|1256908.6.peg.816 | -
alpha-D-Glucose 6-phosphate ketol-isomerase | D-glucose-6-phosphate ⇌ beta-D-Glucose 6-phosphate | cytosol_0 | 5.1.3.15, 5.3.1.9 | fig|1256908.6.peg.3245 | -
beta-D-Glucose 6-phosphate ketol-isomerase | beta-D-Glucose 6-phosphate ⇌ D-fructose-6-phosphate | cytosol_0 | 5.3.1.9 | fig|1256908.6.peg.3245 | -
ATP beta D glucose 6 phosphotransferase | ATP + beta-D-Glucose ⇌ ADP + H+ + beta-D-Glucose 6-phosphate | cytosol_0 | 2.7.1.1, 2.7.1.2 | fig|1256908.6.peg.1215 | -
D glucose 1 epimerase | D-Glucose ⇌ beta-D-Glucose | cytosol_0 | 5.1.3.3 | fig|1256908.6.peg.1137 | -